One subsystem of The Consensus Genome-Scale Metabolic Model of Yeast (hongzhonglu/digital_cell_course), a genome-scale metabolic model of Saccharomyces cerevisiae S288C: 10 reactions and 5 genes.

1. 4-hydroxy-L-threonine synthase, EC 4.2.3.1
   4-(phosphonooxy)-L-threonine + H2O -> 4-hydroxy-L-threonine + phosphate  (cytoplasm)
   Genes: THR4 [YCR053W]
   Evidence: PMID 8082795

2. pyridoxine oxidase, EC 1.4.3.5
   oxygen + pyridoxine -> hydrogen peroxide + pyridoxal  (cytoplasm)
   Genes: PDX3 [YBR035C]

3. pyridoxal oxidase, EC 1.4.3.5
   ammonium + 2 H2O + 0.5 oxygen + pyridoxal -> 2 hydrogen peroxide + pyridoxamine  (cytoplasm)
   Genes: PDX3 [YBR035C]

4. pyridoxamine kinase
   ATP + pyridoxamine -> ADP + H+ + pyridoxamine 5'-phosphate  (cytoplasm)
   Genes: BUD17 [YNR027W]

5. pyridoxamine 5'-phosphate oxidase, EC 1.4.3.5
   H2O + oxygen + pyridoxamine 5'-phosphate -> ammonium + hydrogen peroxide + pyridoxal 5'-phosphate  (cytoplasm)
   Genes: PDX3 [YBR035C]

6. pyridoxamine phosphatase
   H2O + pyridoxamine 5'-phosphate -> phosphate + pyridoxamine  (cytoplasm)

7. pyridoxal kinase
   ATP + pyridoxal -> ADP + H+ + pyridoxal 5'-phosphate  (cytoplasm)
   Genes: BUD17 [YNR027W]

8. Pyridoxine:NADP+ 4-oxidoreductase, EC 1.1.1.65
   NADP(+) + pyridoxine <-> H+ + NADPH + pyridoxal  (cytoplasm)
   Genes: YPR127W
   Note: added after new annotation (PR #142)

9. pyridoxine kinase, EC 2.7.1.35
   ATP + pyridoxine -> ADP + H+ + pyridoxine 5'-phosphate  (cytoplasm)
   Genes: BUD16 [YEL029C]

10. pyridoxine 5'-phosphate oxidase, EC 1.4.3.5
   oxygen + pyridoxine 5'-phosphate -> hydrogen peroxide + pyridoxal 5'-phosphate  (cytoplasm)
   Genes: PDX3 [YBR035C]
   Note: rxnDirection curated (PR #227)

Genes: THR4, PDX3, BUD17, BUD16, YPR127W

Subsystem: Vitamin b6 metabolism